One subsystem of AGORA2 Streptococcus oralis SK255, a genome-scale metabolic model of Streptococcus oralis SK255, version 2.01: 16 reactions and 18 genes.

reaction | equation | compartment | EC | gene rule | PMID
beta-D-Glucose-6-phosphateNADP+ 1-oxoreductase | beta-D-glucose 6-phosphate + NADP+ <=> 6-phospho-D-glucono-1,5-lactone + H+ + NADPH | cytosol | 1.1.1.49 | 1005704.3.1860_46.peg | -
6-Phosphogluconolactonase | 6-phospho-D-glucono-1,5-lactone + H2O => 6-Phospho-D-gluconate + H+ | cytosol | 3.1.1.31 | 1005704.3.1264_32.peg | -
Phosphogluconate Dehydrogenase | 6-Phospho-D-gluconate + NADP+ => CO2 + NADPH + D-ribulose 5-phosphate(2-) | cytosol | 1.1.1.351, 1.1.1.44 | 1005704.3.1372_18.peg | -
Ribulose 5-Phosphate 3-Epimerase | D-ribulose 5-phosphate(2-) <=> D-xylulose 5-phosphate(2-) | cytosol | 5.1.3.1 | WP_000084986.1 or HMPREF9968_RS06190 | -
Transketolase | alpha-D-Ribose 5-phosphate + D-xylulose 5-phosphate(2-) <=> Glyceraldehyde 3-phosphate + Sedoheptulose 7-phosphate | cytosol | 2.2.1.1 | 1005704.3.1535_42.peg | -
2-Deoxy-D-ribose-5-phosphate acetaldehyde-lyase | 2-deoxy-D-ribose 5-phosphate(2-) <=> Acetaldehyde + Glyceraldehyde 3-phosphate | cytosol | 4.1.2.4 | HMPREF9968_RS10580 | -
Transketolase | D-Erythrose 4-phosphate + D-xylulose 5-phosphate(2-) <=> D-Fructose 6-phosphate + Glyceraldehyde 3-phosphate | cytosol | 2.2.1.1 | 1005704.3.1535_42.peg | -
ATPSedoheptulose 7-phosphate 1-phosphotransferase | ATP + Sedoheptulose 7-phosphate => ADP + H+ + Sedoheptulose 1,7-bisphosphate | cytosol | 2.7.1.11 | HMPREF9968_RS08960 | -
Sedoheptulose 1,7-bisphosphate D-glyceraldehyde-3-phosphate-lyase | Sedoheptulose 1,7-bisphosphate <=> Dihydroxyacetone phosphate + D-Erythrose 4-phosphate | cytosol | 4.1.2.13 | HMPREF9968_RS03585 | -
Ribose-5-Phosphate Isomerase | alpha-D-Ribose 5-phosphate <=> D-ribulose 5-phosphate(2-) | cytosol | 5.3.1.6 | 1005704.3.1191_39.peg | -
glucose 6-phosphate dehydrogenase | D-Glucose 6-phosphate + NADP+ => 6-phospho-D-glucono-1,5-lactone + H+ + NADPH | cytosol | - | 1005704.3.1860_46.peg | -
Phosphopentomutase | alpha-D-Ribose 1-phosphate <=> alpha-D-Ribose 5-phosphate | cytosol | 5.4.2.-, 5.4.2.2, 5.4.2.7 | WP_000033119.1 or HMPREF9968_RS09170 | -
Phosphoribosylpyrophosphate Synthetase | ATP + alpha-D-Ribose 5-phosphate <=> AMP + H+ + 5-Phospho-alpha-D-ribose 1-diphosphate | cytosol | 2.7.6.1 | HMPREF9968_RS12575 or HMPREF9968_RS12750 or WP_000010178.1 | -
D-Ribulokinase | ATP + D-ribulose => ADP + H+ + D-ribulose 5-phosphate(2-) | cytosol | 2.7.1.47 | WP_001170977.1 or HMPREF9968_RS05455 | -
Xylitol Dehydrogenase (D-Xyulose-Forming) | NAD+ + xylitol <=> H+ + NADH + D-xylulose | cytosol | 1.1.1.9 | HMPREF9968_RS12025 | -
2-Deoxy-D-Ribose 1-Phosphate 1, 5-Phosphomutase Ec:5.4.2.7 | 2-Deoxy-D-ribose 1-phosphate <=> 2-deoxy-D-ribose 5-phosphate(2-) | cytosol | 5.4.2.7 | WP_000033119.1 or HMPREF9968_RS09170 | -

Genes: HMPREF9968_RS10580, HMPREF9968_RS03585, 1005704.3.1860_46.peg, 1005704.3.1372_18.peg, HMPREF9968_RS08960, 1005704.3.1264_32.peg, WP_000033119.1, HMPREF9968_RS09170, HMPREF9968_RS12575, HMPREF9968_RS12750, WP_000010178.1, WP_001170977.1, HMPREF9968_RS05455, WP_000084986.1, HMPREF9968_RS06190, 1005704.3.1191_39.peg, 1005704.3.1535_42.peg, HMPREF9968_RS12025

Subsystem: Pentose phosphate pathway